One subsystem of 1121114.32.PATRIC.KEGGprot.bhi (csbl/cdifficile_diet_interactions), a genome-scale metabolic model of an organism or community that the file does not name: 5 reactions and 1 gene.
The model file names no subsystems; reactions are grouped by the subsystem or pathway that their identifiers have in BiGG, VMH, KEGG or MetaCyc, so a group may be only a fragment of its pathway.
Identifiers like taw:EI545_18935 are KEGG genes, often of other species, which seem to stand in for this genome's matching genes.

1. S-Adenosyl-L-Methionine:Demethylspheroidene O-Methyltransferase, EC 2.1.1.-, 2.1.1.210
   3,4-Dehydrorhodopin + S-Adenosyl-L-methionine <=> Anhydrorhodovibrin + S-Adenosyl-homocysteine + H+  (cytosol)
   Genes: taw:EI545_18935

2. S-Adenosyl-L-Methionine:Demethylspheroidene O-Methyltransferase, EC 2.1.1.-, 2.1.1.210
   Hydroxyspirilloxanthin + S-Adenosyl-L-methionine <=> Spirilloxanthin + S-Adenosyl-homocysteine + H+  (cytosol)
   Genes: taw:EI545_18935

3. S-Adenosyl-L-Methionine:Demethylspheroidene O-Methyltransferase, EC 2.1.1.210
   Rhodopin + S-Adenosyl-L-methionine <=> 3,4-Dihydroanhydrorhodovibrin + S-Adenosyl-homocysteine + H+  (cytosol)
   Genes: taw:EI545_18935

4. S-Adenosyl-L-Methionine:Demethylspheroidene O-Methyltransferase, EC 2.1.1.210
   3',4'-Dihydrorhodovibrin + S-Adenosyl-L-methionine <=> 3,4,3',4'-Tetrahydrospirilloxanthin + S-Adenosyl-homocysteine + H+  (cytosol)
   Genes: taw:EI545_18935

5. S-Adenosyl-L-Methionine:Demethylspheroidene O-Methyltransferase, EC 2.1.1.210
   Demethylspheroidene + S-Adenosyl-L-methionine <=> Spheroidene + S-Adenosyl-homocysteine + H+  (cytosol)
   Genes: taw:EI545_18935

Subsystem: Carotenoid biosynthesis